Organism: Homo sapiens
Category: Metabolic

Steps
1. NADH + Dihydroxyacetone phosphate + Hydrogen Ion => NAD + Glycerol 3-phosphate; catalysed by Glycerol-3-phosphate dehydrogenase [NAD(+)], cytoplasmic (GPD1)
2. Docosanoyl-CoA + Glycerol 3-phosphate => Coenzyme A + LPA(22:0/0:0); catalysed by Glycerol-3-phosphate acyltransferase 1, mitochondrial (GPAM)
3. Decanoyl-CoA + LPA(22:0/0:0) => Coenzyme A + PA(22:0/10:0); catalysed by 1-acyl-sn-glycerol-3-phosphate acyltransferase alpha (AGPAT1)
4. Water + PA(22:0/10:0) => DG(22:0/10:0/0:0) + Phosphate; catalysed by Phosphatidate phosphatase LPIN1 (LPIN1)
5. DG(22:0/10:0/0:0) + Isotridecanoyl-CoA => Coenzyme A + TG(22:0/10:0/i-13:0); catalysed by Diacylglycerol O-acyltransferase 1 (DGAT1)

Linked pathways
Glycolysis via Dihydroxyacetone phosphate

Proteins
Glycerol-3-phosphate acyltransferase 1, mitochondrial (GPAM, Q9HCL2); Glycerol-3-phosphate dehydrogenase [NAD(+)], cytoplasmic (GPD1, P21695); 1-acyl-sn-glycerol-3-phosphate acyltransferase alpha (AGPAT1, Q99943); Diacylglycerol O-acyltransferase 1 (DGAT1, O75907); Phosphatidate phosphatase LPIN1 (LPIN1, Q14693)

Metabolites
Coenzyme A; DG(22:0/10:0/0:0); Decanoyl-CoA; Dihydroxyacetone phosphate; Docosanoyl-CoA; Glycerol 3-phosphate; Hydrogen Ion; Isotridecanoyl-CoA; LPA(22:0/0:0); NAD; NADH; PA(22:0/10:0); Phosphate; TG(22:0/10:0/i-13:0); Water

Summary
A triglyceride (TG, triacylglycerol, TAG, or triacylglyceride) is an ester derived from glycerol and three fatty acids. Triglycerides are the main constituents of body fat in humans and other animals, as well as vegetable fat. They are also present in the blood to enable the bidirectional transference of adipose fat and blood glucose from the liver, and are a major component of human skin oils. (Wikipedia) De novo biosynthesis of triglycerides is also known as the phosphatidic acid pathway, and it is mainly associated with the liver and adipose tissue. All membrane-localized enzymes are coloured dark green in the image. First, dihydroxyacetone phosphate (or glycerone phosphate) from glycolysis is used by the cytosolic enzyme glycerol-3-phosphate dehydrogenase [NAD(+)] to synthesize sn-glycerol 3-phosphate. Second, the mitochondrial outer membrane enzyme glycerol-3-phosphate acyltransferase esterifies an acyl-group to the sn-1 position of sn-glycerol 3-phosphate to form 1-acyl-sn-glycerol 3-phosphate (lysophosphatidic acid or LPA). The next three steps are localized to the endoplasmic reticulum membrane. The enzyme 1-acyl-sn-glycerol-3-phosphate acyltransferase converts LPA into phosphatidic acid (1,2-diacyl-sn-glycerol 3-phosphate) by esterifying an acyl-group to the sn-2 position of the glycerol backbone. Next, magnesium-dependent phosphatidate phosphatase catalyzes the conversion of phosphatidic acid into diacylglycerol. Last, the enzyme diacylglycerol O-acyltransferase synthesizes triacylglycerol from diacylglycerol and a fatty acyl-CoA.

References
PMID 18238778, PMID 21873652, PMID 16214399, PMID 8944226, PMID 24549054, PMID 7772607, PMID 14702039, PMID 17974005

Pathway: De Novo Triacylglycerol Biosynthesis TG(22:0/10:0/i-13:0) (SMP0036017, PW036919)